# Metabolic pathways - Serratia proteamaculans (part 8 of 10)
KEGG pathway spe01100
Organism: Serratia proteamaculans (Prokaryotes > Bacteria > Enterobacteria > Serratia)
The steps and any description are KEGG's general ones. This genome's genes are matched to them by orthology.

## Further reactions
* D-Fructose <=> D-Fructose 1-phosphate. Protein N(pi)-phospho-L-histidine + D-Fructose <=> Protein histidine + D-Fructose 1-phosphate (R03232, EC 2.7.1.202). Catalysed by fructose PTS system EIIBC or EIIC component: Spro_3228.
* alpha-D-Glucose <=> beta-D-Glucose (R01602, EC 5.1.3.3). Catalysed by aldose 1-epimerase: Spro_1290, Spro_4225.
* beta-D-Glucose <=> beta-D-Glucose 6-phosphate. ATP + beta-D-Glucose <=> ADP + beta-D-Glucose 6-phosphate (R01600, EC 2.7.1.2). Catalysed by glucokinase: Spro_3407.
* alpha-D-Glucose 6-phosphate <=> alpha-D-Glucose. Protein N(pi)-phospho-L-histidine + D-Glucose <=> Protein histidine + alpha-D-Glucose 6-phosphate (R02738, EC 2.7.1.199). Catalysed by sugar PTS system EIIA component: Spro_3450; glucose PTS system EIICB or EIICBA component: Spro_1914; maltose/glucose PTS system EIICB component: Spro_2263.
* CTP <=> CMP. CTP + H2O <=> CMP + Diphosphate (R00515, EC 3.6.1.65, 3.6.1.9, 3.6.1.-). Catalysed by nucleoside triphosphate diphosphatase: Spro_0793; nucleoside triphosphate pyrophosphatase: Spro_4408; (d)CTP diphosphatase: Spro_2716.
* CMP <=> Cytosine. CMP + H2O <=> Cytosine + D-Ribose 5-phosphate (R00510, EC 3.2.2.10). Catalysed by pyrimidine/purine-5'-nucleotide nucleosidase: Spro_3801.
* CMP <=> Cytidine. CMP + H2O <=> Cytidine + Orthophosphate (R00511, EC 3.1.3.5). Catalysed by 5'-nucleotidase: Spro_1224; 5'/3'-nucleotidase: Spro_0829; 5'-nucleotidase / UDP-sugar diphosphatase: Spro_1147.
* Cytidine <=> Uridine. Cytidine + H2O <=> Uridine + Ammonia (R01878, EC 3.5.4.5). Catalysed by cytidine deaminase: Spro_1568, Spro_3635.
* Uridine <=> Uracil. Uridine + H2O <=> Uracil + D-Ribose (R01080, EC 3.2.2.3). Catalysed by pyrimidine-specific ribonucleoside hydrolase: Spro_1210; inosine/uridine nucleosidase: Spro_4396.
* Uracil <=> Cytosine. Cytosine + H2O <=> Uracil + Ammonia (R00974, EC 3.5.4.1). Catalysed by cytosine/creatinine deaminase: Spro_4594.
* Uracil <=> Pseudouridine 5'-phosphate. Uracil + D-Ribose 5-phosphate <=> Pseudouridine 5'-phosphate + H2O (R01055, EC 4.2.1.70). Catalysed by pseudouridylate synthase: Spro_1699.
* Cytidine <=> Cytosine. Cytidine + H2O <=> Cytosine + D-Ribose (R02137, EC 3.2.2.8). Catalysed by pyrimidine-specific ribonucleoside hydrolase: Spro_1210.
* Cytidine <=> Cytosine. Cytidine + Orthophosphate <=> Cytosine + alpha-D-Ribose 1-phosphate (R02296, EC 2.4.2.2). Catalysed by purine/pyrimidine-nucleoside phosphorylase: Spro_1026.
* CMP <=> Cytidine. ATP + Cytidine <=> ADP + CMP (R00513, EC 2.7.1.48). Catalysed by uridine kinase: Spro_1576.
* CMP <=> Cytidine. UTP + Cytidine <=> UDP + CMP (R00516). Catalysed by uridine kinase: Spro_1576.
* CMP <=> Cytidine. GTP + Cytidine <=> GDP + CMP (R00517, EC 2.7.1.48). Catalysed by uridine kinase: Spro_1576.
* CMP <=> Cytidine. dATP + Cytidine <=> dADP + CMP (R01548). Catalysed by uridine kinase: Spro_1576.
* CMP <=> Cytidine. dGTP + Cytidine <=> dGDP + CMP (R02091). Catalysed by uridine kinase: Spro_1576.
* CMP <=> Cytidine. dCTP + Cytidine <=> dCDP + CMP (R02371). Catalysed by uridine kinase: Spro_1576.
* CMP <=> Cytidine. dUTP + Cytidine <=> dUDP + CMP (R02372). Catalysed by uridine kinase: Spro_1576.
* CDP <=> CMP. ATP + CMP <=> ADP + CDP (R00512, EC 2.7.4.25). Catalysed by CMP/dCMP kinase: Spro_1708.
* dCTP <=> dCMP. dCTP + H2O <=> dCMP + Diphosphate (R01668, EC 3.6.1.65). Catalysed by (d)CTP diphosphatase: Spro_2716.
* dCTP <=> dUTP. dCTP + H2O <=> dUTP + Ammonia (R02325, EC 3.5.4.13). Catalysed by dCTP deaminase: Spro_1577.
* dUDP <=> dUMP. ATP + dUMP <=> ADP + dUDP (R02098, EC 2.7.4.9). Catalysed by dTMP kinase: Spro_1911.
* dUTP <=> UTP. UTP + Formate <=> dUTP + CO2 + H2O (R11635, EC 1.1.98.6). Catalysed by ribonucleoside-triphosphate reductase (formate): Spro_0525.
* CTP <=> dCTP. CTP + Formate <=> dCTP + CO2 + H2O (R11636, EC 1.1.98.6). Catalysed by ribonucleoside-triphosphate reductase (formate): Spro_0525.
* L-Serine <=> D-Serine (R00589, EC 5.1.1.10). Catalysed by amino-acid racemase: Spro_3409.
* D-Serine <=> Pyruvate. D-Serine <=> Pyruvate + Ammonia (R00221, EC 4.3.1.18). Catalysed by D-serine dehydratase: Spro_2515.
* L-Serine <=> Dehydroalanine. L-Serine <=> Dehydroalanine + H2O (R00590, EC 4.3.1.17). Catalysed by L-serine dehydratase: Spro_1629, Spro_2810.
* L-Serine <=> L-Cysteine. L-Serine + Hydrogen sulfide <=> L-Cysteine + H2O (R00891, EC 4.2.1.22). Catalysed by cystathionine beta-synthase: Spro_1627.
* L-Serine <=> 5,10-Methylenetetrahydromethanopterin. L-Serine + 5,6,7,8-Tetrahydromethanopterin <=> 5,10-Methylenetetrahydromethanopterin + Glycine + H2O (R09099, EC 2.1.2.1). Catalysed by glycine hydroxymethyltransferase: Spro_3638.
* Chitin <=> N-Acetyl-D-glucosamine. Chitin + H2O <=> N-Acetyl-D-glucosamine + Chitin (R01206, EC 3.2.1.14). Catalysed by chitinase: Spro_0137, Spro_1223, Spro_2725, Spro_3476.
* Chitin <=> Chitobiose. Chitin + H2O <=> Chitobiose + Chitin (R02334, EC 3.2.1.14). Catalysed by chitinase: Spro_0137, Spro_1223, Spro_2725, Spro_3476.
* Chitobiose <=> N-Acetyl-D-glucosamine. Chitobiose + H2O <=> 2 N-Acetyl-D-glucosamine (R00022, EC 3.2.1.52). Catalysed by beta-N-acetylhexosaminidase: Spro_1924; hexosaminidase: Spro_0536, Spro_1232.
* Uroporphyrinogen I <=> Coproporphyrinogen I. Uroporphyrinogen I <=> Coproporphyrinogen I + 4 CO2 (R04972, EC 4.1.1.37). Catalysed by uroporphyrinogen decarboxylase: Spro_0287.
* Heme <=> Heme O. Heme + H2O + trans,trans-Farnesyl diphosphate <=> Heme O + Diphosphate (R07411, EC 2.5.1.141). Catalysed by heme o synthase: Spro_1086.
* Hydroxyproline <=> L-1-Pyrroline-3-hydroxy-5-carboxylate. Hydroxyproline + NAD+ <=> L-1-Pyrroline-3-hydroxy-5-carboxylate + NADH + H+ (R03291, EC 1.5.1.2). Catalysed by pyrroline-5-carboxylate reductase: Spro_4031.
* Hydroxyproline <=> L-1-Pyrroline-3-hydroxy-5-carboxylate. Hydroxyproline + NADP+ <=> L-1-Pyrroline-3-hydroxy-5-carboxylate + NADPH + H+ (R03293, EC 1.5.1.2). Catalysed by pyrroline-5-carboxylate reductase: Spro_4031.
* alpha-D-Ribose 1-phosphate <=> D-Ribose 5-phosphate (R01057, EC 5.4.2.2, 5.4.2.7). Catalysed by phosphoglucomutase: Spro_1241; phosphopentomutase: Spro_0662, Spro_4006.
* UMP <=> UTP. UTP + H2O <=> UMP + Diphosphate (R00662, EC 3.6.1.9, 3.6.1.-). Catalysed by nucleoside triphosphate diphosphatase: Spro_0793; nucleoside triphosphate pyrophosphatase: Spro_4408; UTP pyrophosphatase: Spro_4315.
* UMP <=> Uridine. UMP + H2O <=> Uridine + Orthophosphate (R00963, EC 3.1.3.5). Catalysed by 5'-nucleotidase: Spro_1224; 5'/3'-nucleotidase: Spro_0829; 5'-nucleotidase / UDP-sugar diphosphatase: Spro_1147.
* UMP <=> Uracil. UMP + Diphosphate <=> Uracil + 5-Phospho-alpha-D-ribose 1-diphosphate (R00966, EC 2.4.2.9). Catalysed by uracil phosphoribosyltransferase: Spro_1695, Spro_3523.
* UMP <=> Uridine. UTP + Uridine <=> UDP + UMP (R00967). Catalysed by uridine kinase: Spro_1576.
* UMP <=> Uridine. GTP + Uridine <=> GDP + UMP (R00968, EC 2.7.1.48). Catalysed by uridine kinase: Spro_1576.
* UMP <=> Uridine. ITP + Uridine <=> IDP + UMP (R00970). Catalysed by uridine kinase: Spro_1576.
* UMP <=> Uridine. dGTP + Uridine <=> dGDP + UMP (R01880). Catalysed by uridine kinase: Spro_1576.
* UMP <=> Uridine. dTTP + Uridine <=> dTDP + UMP (R02097). Catalysed by uridine kinase: Spro_1576.
* UMP <=> Uridine. dCTP + Uridine <=> dCDP + UMP (R02327). Catalysed by uridine kinase: Spro_1576.
* UMP <=> Uridine. dUTP + Uridine <=> dUDP + UMP (R02332). Catalysed by uridine kinase: Spro_1576.
* UMP <=> Uracil. UMP + H2O <=> Uracil + D-Ribose 5-phosphate (R12955, EC 3.2.2.10). Catalysed by pyrimidine/purine-5'-nucleotide nucleosidase: Spro_3801.
* Riboflavin <=> FMN. FMN + H2O <=> Riboflavin + Orthophosphate (R00548, EC 3.1.3.102, 3.1.3.2). Catalysed by acid phosphatase (class A): Spro_4496; FMN hydrolase / 5-amino-6-(5-phospho-D-ribitylamino)uracil phosphatase: Spro_0185.
* Thiamin diphosphate <=> Thiamin monophosphate. Thiamin diphosphate + H2O <=> Thiamin monophosphate + Orthophosphate (R00615, EC 3.6.1.-). Catalysed by ribosome biogenesis GTPase / thiamine phosphate phosphatase: Spro_0423.
* Thiamin diphosphate <=> Thiamin triphosphate. Thiamin diphosphate + ADP <=> Thiamin triphosphate + AMP (R11319, EC 2.7.4.3). Catalysed by adenylate kinase: Spro_1139.
* 1-Phosphatidyl-D-myo-inositol <=> Inositol 1-phosphate. 1-Phosphatidyl-D-myo-inositol + H2O <=> Inositol 1-phosphate + 1,2-Diacyl-sn-glycerol (R03332, EC 3.1.4.3). Catalysed by phospholipase C: Spro_4198.
* Inositol 1-phosphate <=> myo-Inositol. Inositol 1-phosphate + H2O <=> myo-Inositol + Orthophosphate (R01185, EC 3.1.3.25). Catalysed by myo-inositol-1(or 4)-monophosphatase: Spro_3118, Spro_3630.
* myo-Inositol <=> 2,4,6/3,5-Pentahydroxycyclohexanone. myo-Inositol + NAD+ <=> 2,4,6/3,5-Pentahydroxycyclohexanone + NADH + H+ (R01183, EC 1.1.1.18). Catalysed by myo-inositol 2-dehydrogenase / D-chiro-inositol 1-dehydrogenase: Spro_2393, Spro_4658.
* 2,4,6/3,5-Pentahydroxycyclohexanone <=> 3D-3,5/4-Trihydroxycyclohexane-1,2-dione. 2,4,6/3,5-Pentahydroxycyclohexanone <=> 3D-3,5/4-Trihydroxycyclohexane-1,2-dione + H2O (R02782, EC 4.2.1.44). Catalysed by inosose dehydratase: Spro_2054, Spro_4656.
* 3D-3,5/4-Trihydroxycyclohexane-1,2-dione <=> 5-Deoxy-D-glucuronate. 3D-3,5/4-Trihydroxycyclohexane-1,2-dione + H2O <=> 5-Deoxy-D-glucuronate (R08603, EC 3.7.1.22). Catalysed by 3D-(3,5/4)-trihydroxycyclohexane-1,2-dione acylhydrolase (decyclizing): Spro_4659.
* 5-Deoxy-D-glucuronate <=> 2-Deoxy-5-keto-D-gluconic acid (R08503, EC 5.3.1.30). Catalysed by 5-deoxy-glucuronate isomerase: Spro_4662.
* Menaquinone <=> Menaquinol. Menaquinone + H+ + NADH <=> Menaquinol + NAD+ (R02964, EC 1.6.5.2). Catalysed by NAD(P)H dehydrogenase (quinone): Spro_2460; NAD(P)H dehydrogenase (quinone): Spro_1180, Spro_1813.
* 4-Hydroxybenzoate <=> 3,4-Dihydroxybenzoate. 4-Hydroxybenzoate + Oxygen + NADPH + H+ <=> 3,4-Dihydroxybenzoate + NADP+ + H2O (R01298, EC 1.14.13.2). Catalysed by p-hydroxybenzoate 3-monooxygenase: Spro_2506.
* 2-Polyprenyl-6-methoxyphenol <=> 2-Polyprenyl-6-methoxy-1,4-benzoquinone. 2-Polyprenyl-6-methoxyphenol + Oxygen <=> 2-Polyprenyl-6-methoxy-1,4-benzoquinone + H2O (R08773, EC 1.14.13.-). Catalysed by 2-octaprenyl-6-methoxyphenol hydroxylase: Spro_3918.
* 2-Polyprenyl-6-methoxy-1,4-benzoquinone <=> 2-Polyprenyl-3-methyl-6-methoxy-1,4-benzoquinone. 2-Polyprenyl-6-methoxy-1,4-benzoquinone + S-Adenosyl-L-methionine <=> 2-Polyprenyl-3-methyl-6-methoxy-1,4-benzoquinone + S-Adenosyl-L-homocysteine (R08774). Catalysed by demethylmenaquinone methyltransferase / 2-methoxy-6-polyprenyl-1,4-benzoquinol methylase: Spro_0248.
* 2-Polyprenyl-3-methyl-6-methoxy-1,4-benzoquinone <=> 2-Polyprenyl-3-methyl-5-hydroxy-6-methoxy-1,4-benzoquinone. 2-Polyprenyl-3-methyl-6-methoxy-1,4-benzoquinone + Reduced acceptor + Oxygen <=> 2-Polyprenyl-3-methyl-5-hydroxy-6-methoxy-1,4-benzoquinone + Acceptor + H2O (R08775, EC 1.14.13.-). Catalysed by 3-demethoxyubiquinol 3-hydroxylase: Spro_1221.
* Links Ubiquinol and Ubiquinone. 2 Ubiquinol + Oxygen + 4 H+ <=> 2 Ubiquinone + 2 H2O + 4 H+ (R11325, EC 7.1.1.7). Catalysed by cytochrome bd ubiquinol oxidase subunit I: Spro_1271, Spro_2859; cytochrome bd ubiquinol oxidase subunit II: Spro_1272, Spro_2860.
* Links Ubiquinol and Ubiquinone. 2 Ubiquinol + Oxygen + 8 H+ <=> 2 Ubiquinone + 2 H2O + 8 H+ (R11335, EC 7.1.1.3). Catalysed by cytochrome o ubiquinol oxidase subunit II: Spro_1090; cytochrome o ubiquinol oxidase subunit I: Spro_1089.
* L-Homocysteine <=> L-Methionine. S-Methyl-L-methionine + L-Homocysteine <=> 2 L-Methionine (R11063, EC 2.1.1.10). Catalysed by homocysteine S-methyltransferase: Spro_3471.
* meso-2,6-Diaminoheptanedioate <=> UDP-N-acetylmuramoyl-L-alanyl-gamma-D-glutamyl-meso-2,6-diaminopimelate. ATP + UDP-N-acetylmuramoyl-L-alanyl-D-glutamate + meso-2,6-Diaminoheptanedioate <=> ADP + Orthophosphate + UDP-N-acetylmuramoyl-L-alanyl-gamma-D-glutamyl-meso-2,6-diaminopimelate (R02788, EC 6.3.2.13). Catalysed by UDP-N-acetylmuramoyl-L-alanyl-D-glutamate--2,6-diaminopimelate ligase: Spro_0756.
* UDP-N-acetylmuramoyl-L-alanyl-gamma-D-glutamyl-meso-2,6-diaminopimelate <=> UDP-N-acetylmuramoyl-L-alanyl-D-glutamyl-6-carboxy-L-lysyl-D-alanyl-D-alanine. ATP + UDP-N-acetylmuramoyl-L-alanyl-gamma-D-glutamyl-meso-2,6-diaminopimelate + D-Alanyl-D-alanine <=> ADP + Orthophosphate + UDP-N-acetylmuramoyl-L-alanyl-D-glutamyl-6-carboxy-L-lysyl-D-alanyl-D-alanine (R04617, EC 6.3.2.10). Catalysed by UDP-N-acetylmuramoyl-tripeptide--D-alanyl-D-alanine ligase: Spro_0757.
* UDP-N-acetylmuramoyl-L-alanyl-D-glutamyl-6-carboxy-L-lysyl-D-alanyl-D-alanine <=> Undecaprenyl-diphospho-N-acetylmuramoyl-L-alanyl-D-glutamyl-meso-2,6-diaminopimeloyl-D-alanyl-D-alanine. UDP-N-acetylmuramoyl-L-alanyl-D-glutamyl-6-carboxy-L-lysyl-D-alanyl-D-alanine + di-trans,poly-cis-Undecaprenyl phosphate <=> UMP + Undecaprenyl-diphospho-N-acetylmuramoyl-L-alanyl-D-glutamyl-meso-2,6-diaminopimeloyl-D-alanyl-D-alanine (R05630, EC 2.7.8.13). Catalysed by phospho-N-acetylmuramoyl-pentapeptide-transferase: Spro_0758.
* Undecaprenyl-diphospho-N-acetylmuramoyl-L-alanyl-D-glutamyl-meso-2,6-diaminopimeloyl-D-alanyl-D-alanine <=> Undecaprenyl-diphospho-N-acetylmuramoyl-(N-acetylglucosamine)-L-alanyl-D-glutamyl-meso-2,6-diaminopimeloyl-D-alanyl-D-alanine. Undecaprenyl-diphospho-N-acetylmuramoyl-L-alanyl-D-glutamyl-meso-2,6-diaminopimeloyl-D-alanyl-D-alanine + UDP-N-acetyl-alpha-D-glucosamine <=> Undecaprenyl-diphospho-N-acetylmuramoyl-(N-acetylglucosamine)-L-alanyl-D-glutamyl-meso-2,6-diaminopimeloyl-D-alanyl-D-alanine + UDP (R05032, EC 2.4.1.227). Catalysed by UDP-N-acetylglucosamine--N-acetylmuramyl-(pentapeptide) pyrophosphoryl-undecaprenol N-acetylglucosamine transferase: Spro_0761.
* UDP-glucose <=> D-Glucose 1-phosphate. UDP-glucose + H2O <=> UMP + D-Glucose 1-phosphate (R00287, EC 3.6.1.9). Catalysed by nucleoside triphosphate diphosphatase: Spro_0793.
* Sucrose <=> D-Glucose + D-Fructose. Sucrose + H2O <=> D-Fructose + D-Glucose (R00801, EC 3.2.1.20, 3.2.1.26). Catalysed by alpha-glucosidase: Spro_1049, Spro_2521, Spro_3598; beta-fructofuranosidase: Spro_2082, Spro_4206.
* UDP-glucose <=> alpha,alpha'-Trehalose 6-phosphate. UDP-glucose + alpha-D-Glucose 6-phosphate <=> UDP + alpha,alpha'-Trehalose 6-phosphate (R02737, EC 2.4.1.15). Catalysed by trehalose 6-phosphate synthase: Spro_0583.
* alpha,alpha'-Trehalose 6-phosphate <=> D-Glucose. H2O + alpha,alpha'-Trehalose 6-phosphate <=> D-Glucose + D-Glucose 6-phosphate (R00837, EC 3.2.1.93). Catalysed by trehalose-6-phosphate hydrolase: Spro_0528.
* UDP-glucose <=> Cellulose. UDP-glucose + Cellulose <=> UDP + Cellulose (R02889, EC 2.4.1.12). Catalysed by cellulose synthase (UDP-forming): Spro_0148.
* Cellobiose <=> D-Glucose. Cellobiose + H2O <=> 2 D-Glucose (R00306, EC 3.2.1.21). Catalysed by beta-glucosidase: Spro_1371.
* Cellodextrin <=> Cellobiose. Cellodextrin + (n-2) H2O <=> (n-2) D-Glucose + Cellobiose (R02887, EC 3.2.1.21). Catalysed by beta-glucosidase: Spro_1371.
* beta-D-Glucoside <=> D-Glucose. beta-D-Glucoside + H2O <=> D-Glucose + ROH (R03527, EC 3.2.1.21). Catalysed by beta-glucosidase: Spro_1371.
* D-Glucuronolactone <=> D-Glucarate. D-Glucuronolactone + NAD+ + 2 H2O <=> D-Glucarate + NADH + H+ (R02957, EC 1.2.1.3). Catalysed by aldehyde dehydrogenase (NAD+): Spro_3867.
* L-Gulonate <=> D-Fructuronate. L-Gulonate + NAD+ <=> D-Fructuronate + NADH + H+ (R10848, EC 1.1.1.380). Catalysed by L-gulonate 5-dehydrogenase: Spro_3564.
* 3-Dehydro-L-gulonate <=> (4R,5S)-4,5,6-Trihydroxy-2,3-dioxohexanoate. 3-Dehydro-L-gulonate + NAD+ <=> (4R,5S)-4,5,6-Trihydroxy-2,3-dioxohexanoate + NADH + H+ (R02637, EC 1.1.1.130). Catalysed by 3-dehydro-L-gulonate 2-dehydrogenase: Spro_3933.
* 2-Dehydro-3-deoxy-L-arabinonate <=> 2,5-Dioxopentanoate. 2-Dehydro-3-deoxy-L-arabinonate <=> 2,5-Dioxopentanoate + H2O (R02278, EC 4.2.1.43). Catalysed by 2-keto-3-deoxy-L-arabinonate dehydratase: Spro_0707.
* 3-Dehydro-L-gulonate <=> (4R,5S)-4,5,6-Trihydroxy-2,3-dioxohexanoate. 3-Dehydro-L-gulonate + NADP+ <=> (4R,5S)-4,5,6-Trihydroxy-2,3-dioxohexanoate + NADPH + H+ (R02639, EC 1.1.1.130). Catalysed by 3-dehydro-L-gulonate 2-dehydrogenase: Spro_3933.
* 3-Dehydro-L-gulonate <=> 3-Dehydro-L-gulonate 6-phosphate. 3-Dehydro-L-gulonate + ATP <=> 3-Dehydro-L-gulonate 6-phosphate + ADP (R07127, EC 2.7.1.53). Catalysed by L-xylulokinase: Spro_3936.
* L-Xylulose <=> L-Xylulose 5-phosphate. ATP + L-Xylulose <=> ADP + L-Xylulose 5-phosphate (R01901, EC 2.7.1.53). Catalysed by L-xylulokinase: Spro_3936.
* L-Arabinose <=> L-Ribulose (R01761, EC 5.3.1.4). Catalysed by L-arabinose isomerase: Spro_2243.
* O-Succinyl-L-homoserine <=> 2-Oxobutanoate. O-Succinyl-L-homoserine + H2O <=> 2-Oxobutanoate + Succinate + Ammonia (R00999, EC 2.5.1.48). Catalysed by cystathionine gamma-synthase: Spro_4786.
* O-Succinyl-L-homoserine <=> L-Homocysteine. O-Succinyl-L-homoserine + Hydrogen sulfide <=> L-Homocysteine + Succinate (R01288, EC 2.5.1.48). Catalysed by cystathionine gamma-synthase: Spro_4786.
* Indolepyruvate <=> Indole-3-acetaldehyde. Indolepyruvate <=> Indole-3-acetaldehyde + CO2 (R01974, EC 4.1.1.74). Catalysed by indolepyruvate decarboxylase: Spro_3412.
* Indole-3-acetaldehyde <=> Indole-3-acetate. Indole-3-acetaldehyde + NAD+ + H2O <=> Indole-3-acetate + NADH + H+ (R02678, EC 1.2.1.3). Catalysed by aldehyde dehydrogenase (NAD+): Spro_3867.
* (Indol-3-yl)acetamide <=> Indole-3-acetate. (Indol-3-yl)acetamide + H2O <=> Indole-3-acetate + Ammonia (R03096, EC 3.5.1.4). Catalysed by amidase: Spro_4710.
* Phenylacetyl-CoA <=> Phenylacetic acid. Phenylacetyl-CoA + H2O <=> Phenylacetic acid + CoA (R09840, EC 3.1.2.-). Catalysed by acyl-CoA thioesterase: Spro_3080.
* 3-Oxoadipyl-CoA <=> 3-Oxoadipate. Succinyl-CoA + 3-Oxoadipate <=> Succinate + 3-Oxoadipyl-CoA (R02990, EC 2.8.3.6). Catalysed by 3-oxoadipate CoA-transferase, alpha subunit: Spro_3037; 3-oxoadipate CoA-transferase, beta subunit: Spro_3038.
* 3,4-Dihydroxyphenylacetaldehyde <=> 3,4-Dihydroxyphenylacetate. 3,4-Dihydroxyphenylacetaldehyde + NAD+ + H2O <=> 3,4-Dihydroxyphenylacetate + NADH + H+ (R03300, EC 1.2.1.39). Catalysed by phenylacetaldehyde dehydrogenase: Spro_0985.
* 3-Hydroxyanthranilate <=> Cinnavalininate. 2 3-Hydroxyanthranilate + 4 Oxygen <=> Cinnavalininate + 2 Superoxide + 2 Hydrogen peroxide + 2 H+ (R02670, EC 1.11.1.21, 1.11.1.6). Catalysed by catalase: Spro_0377, Spro_3278; catalase-peroxidase: Spro_3192.
* Nicotinate D-ribonucleotide <=> Nicotinate. Nicotinate D-ribonucleotide + Diphosphate + ADP + Orthophosphate <=> Nicotinate + 5-Phospho-alpha-D-ribose 1-diphosphate + ATP + H2O + H+ (R01724, EC 6.3.4.21). Catalysed by nicotinate phosphoribosyltransferase: Spro_1732.
* Nicotinate <=> Nicotinamide. Nicotinamide + H2O <=> Nicotinate + Ammonia (R01268, EC 3.5.1.19). Catalysed by nicotinamidase/pyrazinamidase: Spro_2724.
* Nicotinate D-ribonucleotide <=> Deamino-NAD+. Deamino-NAD+ + H2O <=> AMP + Nicotinate D-ribonucleotide (R03004, EC 3.6.1.22, 3.6.1.9). Catalysed by NAD+ diphosphatase: Spro_0286; nucleoside triphosphate diphosphatase: Spro_0793.
* Nicotinate D-ribonucleotide <=> Nicotinate D-ribonucleoside. Nicotinate D-ribonucleotide + H2O <=> Nicotinate D-ribonucleoside + Orthophosphate (R03346, EC 3.1.3.5). Catalysed by 5'-nucleotidase: Spro_1224; 5'/3'-nucleotidase: Spro_0829; 5'-nucleotidase / UDP-sugar diphosphatase: Spro_1147.
* Nicotinate D-ribonucleoside <=> Nicotinate. Nicotinate D-ribonucleoside + Orthophosphate <=> Nicotinate + alpha-D-Ribose 1-phosphate + H+ (R02295, EC 2.4.2.1). Catalysed by purine-nucleoside phosphorylase: Spro_4255; purine-nucleoside phosphorylase: Spro_0663.
* NAD+ <=> NADP+. ATP + NAD+ <=> ADP + NADP+ (R00104, EC 2.7.1.23). Catalysed by NAD+ kinase: Spro_3685.
* NAD+ <=> NADP+. NADPH + NAD+ <=> NADP+ + NADH (R00112, EC 1.6.1.1). Catalysed by NAD(P) transhydrogenase: Spro_4774.
* NAD+ <=> Nicotinamide. NAD+ + Histone N6-acetyl-L-lysine + H2O <=> Nicotinamide + Histone-L-lysine + O-Acetyl-ADP-ribose + H+ (R10633, EC 2.3.1.286). Catalysed by NAD-dependent protein deacetylase/lipoamidase: Spro_2005.
* NAD+ <=> Nicotinamide. NAD+ + Protein N6-acetyl-L-lysine + H2O <=> Nicotinamide + Protein lysine + O-Acetyl-ADP-ribose + H+ (R10634, EC 2.3.1.286). Catalysed by NAD-dependent protein deacetylase/lipoamidase: Spro_2005.
* NAD+ <=> NADP+. NADPH + NAD+ + H+ <=> NADP+ + NADH + H+ (R13176, EC 7.1.1.1). Catalysed by proton-translocating NAD(P)+ transhydrogenase subunit alpha: Spro_2585; proton-translocating NAD(P)+ transhydrogenase subunit beta: Spro_2584.
* dGDP <=> dGTP. dGTP + Pyruvate <=> dGDP + Phosphoenolpyruvate (R01858, EC 2.7.1.40). Catalysed by pyruvate kinase: Spro_2187, Spro_2770.
* dGDP <=> dGMP. ATP + dGMP <=> ADP + dGDP (R02090, EC 2.7.4.8). Catalysed by guanylate kinase: Spro_4867.
* dCDP <=> dCMP. ATP + dCMP <=> ADP + dCDP (R01665, EC 2.7.4.25). Catalysed by CMP/dCMP kinase: Spro_1708.
* 2-(alpha-D-Mannosyl)-3-phosphoglycerate <=> 2-O-(alpha-D-Mannosyl)-D-glycerate. 2-(alpha-D-Mannosyl)-3-phosphoglycerate + H2O <=> 2-O-(alpha-D-Mannosyl)-D-glycerate + Orthophosphate (R05790, EC 3.1.3.70). Catalysed by mannosyl-3-phosphoglycerate phosphatase: Spro_2341.
* L-Galactonate <=> D-Tagaturonate. L-Galactonate + NAD+ <=> D-Tagaturonate + NADH + H+ (R12146, EC 1.1.1.414). Catalysed by L-galactonate 5-dehydrogenase: Spro_1409.
* L-Alanine <=> D-Alanine (R00401, EC 5.1.1.1). Catalysed by alanine racemase: Spro_2745, Spro_4448.
* Formate <=> CO2. Formate + NAD+ <=> H+ + CO2 + NADH (R00519, EC 1.17.1.9). Catalysed by formate dehydrogenase major subunit: Spro_0083, Spro_0084; formate dehydrogenase iron-sulfur subunit: Spro_0085; formate dehydrogenase subunit gamma: Spro_0086.
* Formate <=> Oxalate. Oxalate <=> Formate + CO2 (R00522, EC 4.1.1.2). Catalysed by oxalate decarboxylase: Spro_2322.
* 4-Guanidinobutanamide <=> 4-Guanidinobutanoate. 4-Guanidinobutanamide + H2O <=> 4-Guanidinobutanoate + Ammonia (R03180, EC 3.5.1.4). Catalysed by amidase: Spro_4710.
* 4-Guanidinobutanoate <=> 4-Aminobutanoate. 4-Guanidinobutanoate + H2O <=> 4-Aminobutanoate + Urea (R01990, EC 3.5.3.7). Catalysed by guanidinobutyrase: Spro_1619.
* L-Arginine <=> D-Arginine (R00567, EC 5.1.1.10). Catalysed by amino-acid racemase: Spro_3409.
* Indole <=> L-Tryptophan. L-Serine + Indole <=> L-Tryptophan + H2O (R00674, EC 4.2.1.20). Catalysed by tryptophan synthase alpha chain: Spro_2672; tryptophan synthase beta chain: Spro_2671.
* 3-Dehydroshikimate <=> Shikimate. Shikimate + PQQ <=> 3-Dehydroshikimate + PQQH2 (R02415, EC 1.1.5.8). Catalysed by quinate dehydrogenase (quinone): Spro_2415.
* Pyridoxal phosphate <=> Pyridoxamine phosphate. Pyridoxamine phosphate + H2O + Oxygen <=> Pyridoxal phosphate + Ammonia + Hydrogen peroxide (R00277, EC 1.4.3.5). Catalysed by pyridoxamine 5'-phosphate oxidase: Spro_2218.
* Pyridoxamine phosphate <=> Pyridoxamine. ATP + Pyridoxamine <=> ADP + Pyridoxamine phosphate (R02493, EC 2.7.1.35). Catalysed by pyridoxine kinase: Spro_2220, Spro_2566.
* D-Gluconic acid <=> D-Glucono-1,5-lactone. D-Glucono-1,5-lactone + H2O <=> D-Gluconic acid (R01519, EC 3.1.1.17). Catalysed by gluconolactonase: Spro_3932.
* D-Glucono-1,5-lactone <=> D-Glucose. D-Glucose + Quinone <=> D-Glucono-1,5-lactone + Hydroquinone (R00305, EC 1.1.5.9). Catalysed by glucose dehydrogenase: Spro_2086, Spro_2333.
* D-Glucono-1,5-lactone <=> D-Glucose. D-Glucose + Ubiquinone <=> D-Glucono-1,5-lactone + Ubiquinol (R06620, EC 1.1.5.2). Catalysed by quinoprotein glucose dehydrogenase: Spro_3100, Spro_4849.
* D-Gluconic acid <=> 6-Phospho-D-gluconate. ATP + D-Gluconic acid <=> ADP + 6-Phospho-D-gluconate (R01737, EC 2.7.1.12). Catalysed by gluconokinase: Spro_4497, Spro_4650.
* 2-Dehydro-3-deoxy-D-gluconate <=> (4S)-4,6-Dihydroxy-2,5-dioxohexanoate. 2-Dehydro-3-deoxy-D-gluconate + NAD+ <=> (4S)-4,6-Dihydroxy-2,5-dioxohexanoate + NADH + H+ (R01542, EC 1.1.1.127). Catalysed by 2-dehydro-3-deoxy-D-gluconate 5-dehydrogenase: Spro_4707.
* O-Phospho-L-serine <=> L-Cysteine. O-Phospho-L-serine + Hydrogen sulfide <=> L-Cysteine + Orthophosphate (R07274, EC 2.5.1.47). Catalysed by cysteine synthase: Spro_1105, Spro_3447.
* Thiamine <=> 5-(2-Hydroxyethyl)-4-methylthiazole + 4-Amino-5-hydroxymethyl-2-methylpyrimidine. Thiamine + H2O <=> 4-Amino-5-hydroxymethyl-2-methylpyrimidine + 5-(2-Hydroxyethyl)-4-methylthiazole + H+ (R02133, EC 3.5.99.2). Catalysed by thiaminase (transcriptional activator TenA): Spro_3122.
* Thiamine <=> Thiamin monophosphate. ATP + Thiamine <=> ADP + Thiamin monophosphate (R02134, EC 2.7.1.89). Catalysed by thiamine kinase: Spro_1923.
* 4-Amino-5-aminomethyl-2-methylpyrimidine <=> 4-Amino-5-hydroxymethyl-2-methylpyrimidine. 4-Amino-5-aminomethyl-2-methylpyrimidine + H2O <=> 4-Amino-5-hydroxymethyl-2-methylpyrimidine + Ammonia (R09993, EC 3.5.99.2). Catalysed by thiaminase (transcriptional activator TenA): Spro_3122.
* Thymine <=> Thymidine. Thymidine + Orthophosphate <=> Thymine + 2-Deoxy-D-ribose 1-phosphate (R01570, EC 2.4.2.2, 2.4.2.4). Catalysed by thymidine phosphorylase: Spro_0661; purine/pyrimidine-nucleoside phosphorylase: Spro_1026.
* Thymidine <=> dTMP. ATP + Thymidine <=> ADP + dTMP (R01567, EC 2.7.1.21). Catalysed by thymidine kinase: Spro_2705.
* dTTP <=> dTMP. dTTP + H2O <=> dTMP + Diphosphate (R11323, EC 3.6.1.9, 3.6.1.-). Catalysed by nucleoside triphosphate diphosphatase: Spro_0793; nucleoside triphosphate pyrophosphatase: Spro_4408.
* dTMP <=> Thymine. dTMP + H2O <=> Thymine + 2-Deoxy-D-ribose 1-phosphate (R12956, EC 3.2.2.10). Catalysed by pyrimidine/purine-5'-nucleotide nucleosidase: Spro_3801.
* Thymidine <=> dTMP. dTMP + H2O <=> Thymidine + Orthophosphate (R01569, EC 3.1.3.5, 3.1.3.89). Catalysed by 5'-nucleotidase: Spro_1224; 5'/3'-nucleotidase: Spro_0829; 5'-deoxynucleotidase: Spro_3311; 5'-nucleotidase / UDP-sugar diphosphatase: Spro_1147.
* 7,8-Diaminononanoate <=> 8-Amino-7-(carboxyamino)nonanoate. 7,8-Diaminononanoate + CO2 <=> 8-Amino-7-(carboxyamino)nonanoate (R12933, EC 6.3.3.3). Catalysed by dethiobiotin synthetase: Spro_1314, Spro_2284.
* 3-Hydroxypimeloyl-CoA <=> 3-Oxopimeloyl-CoA. 3-Hydroxypimeloyl-CoA + NAD+ <=> 3-Oxopimeloyl-CoA + NADH + H+ (R05305, EC 1.1.1.35). Catalysed by 3-hydroxyacyl-CoA dehydrogenase / enoyl-CoA hydratase / 3-hydroxybutyryl-CoA epimerase: Spro_3378; 3-hydroxyacyl-CoA dehydrogenase / enoyl-CoA hydratase / 3-hydroxybutyryl-CoA epimerase / enoyl-CoA isomerase: Spro_0261.
* 3-Oxopimeloyl-CoA <=> Glutaryl-CoA. 3-Oxopimeloyl-CoA + CoA <=> Glutaryl-CoA + Acetyl-CoA (R05586, EC 2.3.1.16). Catalysed by acetyl-CoA acyltransferase: Spro_4857, Spro_0260, Spro_3379.
* Biotin <=> Biotinyl-5'-AMP. ATP + Biotin <=> Diphosphate + Biotinyl-5'-AMP (R01074, EC 6.3.4.15). Catalysed by BirA family transcriptional regulator, biotin operon repressor / biotin---[acetyl-CoA-carboxylase] ligase: Spro_0268.
* Biotinyl-5'-AMP <=> Holo-[carboxylase]. Biotinyl-5'-AMP + Apo-[carboxylase] <=> AMP + Holo-[carboxylase] (R05145, EC 6.3.4.15). Catalysed by BirA family transcriptional regulator, biotin operon repressor / biotin---[acetyl-CoA-carboxylase] ligase: Spro_0268.
* (S)-Allantoin <=> (R)(-)-Allantoin (R03925, EC 5.1.99.3). Catalysed by allantoin racemase: Spro_0915.
* Allantoate <=> (S)-Ureidoglycine. Allantoate + H2O <=> (S)-Ureidoglycine + Ammonia + CO2 (R02423, EC 3.5.3.9). Catalysed by allantoate deiminase: Spro_0937.
* Urea <=> Urea-1-carboxylate. ATP + Urea + HCO3- <=> ADP + Orthophosphate + Urea-1-carboxylate (R00774, EC 6.3.4.6). Catalysed by urea/guanidine carboxylase: Spro_1419.
* Urea-1-carboxylate <=> CO2. Urea-1-carboxylate + H2O <=> 2 CO2 + 2 Ammonia (R00005, EC 3.5.1.54). Catalysed by allophanate hydrolase: Spro_1418.
* HCO3- <=> CO2. HCO3- + H+ <=> CO2 + H2O (R10092, EC 4.2.1.1). Catalysed by carbonic anhydrase: Spro_0566, Spro_1417, Spro_1534, Spro_3997; carbonic anhydrase: Spro_4422.
* (S)-Ureidoglycine <=> Glycine. (S)-Ureidoglycine + Glyoxylate <=> Glycine + Oxalureate (R10908, EC 2.6.1.112). Catalysed by (S)-ureidoglycine---glyoxylate transaminase: Spro_0936.
* Starch <=> Dextrin. Starch <=> Dextrin + Maltose (R02112, EC 3.2.1.1). Catalysed by alpha-amylase: Spro_0054, Spro_1387.
* Maltodextrin <=> Maltose. Maltodextrin + H2O <=> Maltose (R11262, EC 3.2.1.1). Catalysed by alpha-amylase: Spro_0054, Spro_1387.
* Maltose <=> D-Glucose. Maltose + H2O <=> 2 D-Glucose (R00028, EC 3.2.1.20). Catalysed by alpha-glucosidase: Spro_1049, Spro_2521, Spro_3598.
* Maltose <=> D-Glucose. Amylose + n D-Glucose <=> n Maltose (R05196, EC 2.4.1.25). Catalysed by 4-alpha-glucanotransferase: Spro_4635.
* Tetrahydrobiopterin <=> 7,8-Dihydrobiopterin. Tetrahydrobiopterin + NADP+ <=> 7,8-Dihydrobiopterin + NADPH + H+ (R11765, EC 1.5.1.3). Catalysed by dihydrofolate reductase: Spro_0720.
